SGB_010 (petemeng/metagenomics-best-practices): flavin biosynthesis II (archaea)
Organism: an organism or community that the file does not name
12 reactions and 10 genes.

1. D-ribulose 5-phosphate formate-lyase (L-3,4-dihydroxybutan-2-one 4-phosphate-forming), EC 4.1.99.12
   D-Ribulose5-phosphate → H+ + Formate + 3-4-dihydroxy-2-butanone4-phosphate  (cytosol)
   Genes: SGB_010__k141_54018_5

2. 5-amino-6-(D-ribitylamino)uracil butanedionetransferase, EC 2.5.1.78
   4--1-D-Ribitylamino-5-aminouracil + 3-4-dihydroxy-2-butanone4-phosphate ⇌ 2 H2O + Phosphate + H+ + 6-7-Dimethyl-8--1-D-ribityllumazine  (cytosol)
   Genes: SGB_010__k141_26265_8

3. 6,7-Dimethyl-8-(1-D-ribityl)lumazine:6,7-dimethyl-8-(1-D-ribityl)lumazine 2,3-butanediyltransferase, EC 2.5.1.9
   H+ + 2 6-7-Dimethyl-8--1-D-ribityllumazine → Riboflavin + 4--1-D-Ribitylamino-5-aminouracil  (cytosol)
   Genes: SGB_010__k141_19177_39

4. CTP:riboflavin 5'-phosphotransferase, EC 2.7.1.161
   Riboflavin + CTP → H+ + FMN + CDP  (cytosol)
   Genes: SGB_010__k141_54018_4

5. ATP:FMN adenylyltransferase, EC 2.7.7.2
   ATP + FMN ⇌ PPi + FAD  (cytosol)
   Genes: SGB_010__k141_19177_43

6. GTP 8,9-hydrolase (phosphate-forming), EC 3.5.4.29
   3 H2O + GTP → 2 Phosphate + 2 H+ + 2-Amino-5-formylamino-6-(5-phosphoribosylamino)pyrimidin-4(3H)-one  (cytosol)
   Genes: SGB_010__k141_55575_6

7. 2-amino-5-formylamino-6-(5-phospho-D-ribosylamino)pyrimidin-4(3H)-one amidohydrolase, EC 3.5.1.102
   H2O + 2-Amino-5-formylamino-6-(5-phosphoribosylamino)pyrimidin-4(3H)-one → 2 H+ + Formate + 2,5-Diamino-6-(5'-phosphoribosylamino)-4-pyrimidineone  (cytosol)
   Genes: SGB_010__k141_52724_18

8. 2,5-Diamino-6-hydroxy-4-(5-phosphoribosylamino)-pyrimidine 2-aminohydrolase, EC 3.5.4.26
   H2O + H+ + 2,5-Diamino-6-(5'-phosphoribosylamino)-4-pyrimidineone → NH3 + 5-Amino-6--5-phosphoribosylaminouracil  (cytosol)
   Genes: SGB_010__k141_19177_176 or SGB_010__k141_4887_108

9. 2,5-diamino-6-(5-phospho-D-ribitylamino)pyrimidin-4(3H)-one:NAD+ 1'-oxidoreductase, EC 1.1.1.302
   H+ + NADH + 2,5-Diamino-6-(5'-phosphoribosylamino)-4-pyrimidineone ⇌ NAD + 2,5-diamino-6-ribitylamino-4(3H)-pyrimidinone 5'-phosphate  (cytosol)
   Genes: SGB_010__k141_4887_79

10. 2,5-diamino-6-(5-phospho-D-ribitylamino)pyrimidin-4(3H)-one:NADP+ 1'-oxidoreductase, EC 1.1.1.302
   H+ + NADPH + 2,5-Diamino-6-(5'-phosphoribosylamino)-4-pyrimidineone ⇌ NADP + 2,5-diamino-6-ribitylamino-4(3H)-pyrimidinone 5'-phosphate  (cytosol)
   Genes: SGB_010__k141_4887_79

11. 2,5-diamino-6-ribitylamino-4(3H)-pyrimidinone 5'-phosphate deaminase, EC 3.5.4.26
   H2O + H+ + 2,5-diamino-6-ribitylamino-4(3H)-pyrimidinone 5'-phosphate → NH3 + 5-Amino-6--5-phosphoribitylaminouracil  (cytosol)
   Genes: SGB_010__k141_19177_176 or SGB_010__k141_4887_108

12. pyrimidine phosphatase, EC 3.1.3.104
   H2O + 5-Amino-6--5-phosphoribitylaminouracil → Phosphate + 4--1-D-Ribitylamino-5-aminouracil  (cytosol)